One subsystem of model_carveme (Halo-GEM), a genome-scale metabolic model of an organism that the file does not name: 11 reactions and 7 genes.
The model file names no subsystems; reactions are grouped by the subsystem or pathway that their identifiers have in BiGG, VMH, KEGG or MetaCyc, so a group may be only a fragment of its pathway.

reaction | equation | compartment | EC | gene rule | PMID
Murein D,D-carboxypeptidase (murein5p3p) (periplasm) | H2O + Two linked disacharide pentapeptide and tripeptide murein units (uncrosslinked, middle of chain) → D-Alanine + Two linked disacharide tetrapeptide and tripeptide murein units (uncrosslinked, middle of chain) | periplasm | 3.4.16.4 | G_g1218 or G_g3565 | -
Murein polymerizing transglycosylase | 2 Undecaprenyl-diphospho-N-acetylmuramoyl-(N-acetylglucosamine)-L-ala-D-glu-meso-2,6-diaminopimeloyl-D-ala-D-ala [cytosol] → 2 H+ [cytosol] + 2 Undecaprenyl diphosphate [cytosol] + Two linked disacharide pentapeptide murein units (uncrosslinked, middle of chain) [periplasm] | several | - | G_g1341 or G_g2676 or (G_g1341 and G_g2676) | -
Murein crosslinking transpeptidase 1A:(A2pm->D-ala) (periplasm) | Two linked disacharide pentapeptide murein units (uncrosslinked, middle of chain) → D-Alanine + Two disacharide linked murein units, pentapeptide crosslinked tetrapeptide (A2pm->D-ala) (middle of chain) | periplasm | - | G_g0361 or G_g2676 or G_g3561 | -
Murein D,D-carboxypeptidase (murein5px4p) (periplasm) | H2O + Two disacharide linked murein units, pentapeptide crosslinked tetrapeptide (A2pm->D-ala) (middle of chain) → D-Alanine + Two disacharide linked murein units, tetrapeptide corsslinked tetrapeptide (A2pm->D-ala) (middle of chain) | periplasm | 3.4.16.4 | G_g1218 or G_g3565 | -
Murein crosslinking transpeptidase 1B:(A2pm->A2pm) (periplasm) | Two linked disacharide pentapeptide murein units (uncrosslinked, middle of chain) → D-Alanyl-D-alanine + Two disacharide linked murein units, pentapeptide corsslinked tripeptide (A2pm->A2pm) (middle of chain) | periplasm | - | G_g2676 | -
Murein L,D-carboxypeptidase (murein5px3p) (periplasm) | H2O + Two disacharide linked murein units, pentapeptide corsslinked tripeptide (A2pm->A2pm) (middle of chain) → D-Alanyl-D-alanine + Two disacharide linked murein units, tripeptide crosslinked tripeptide (A2pm->A2pm) (middle of chain) | periplasm | 3.4.17.13 | - | -
Murein D,D-carboxypeptidase (murein5p5p) (periplasm) | H2O + Two linked disacharide pentapeptide murein units (uncrosslinked, middle of chain) → D-Alanine + Two linked disacharide pentapeptide and tetrapeptide murein units (uncrosslinked, middle of chain) | periplasm | 3.4.16.4 | G_g1218 or G_g3565 | -
Murein D,D-carboxypeptidase (murein5p4p) (periplasm) | H2O + Two linked disacharide pentapeptide and tetrapeptide murein units (uncrosslinked, middle of chain) → D-Alanine + Two linked disacharide tetrapeptide murein units (uncrosslinked, middle of chain) | periplasm | 3.4.16.4 | G_g1218 or G_g3565 | -
Murein polymerizing transglycosylase 2 (three linked units) | Undecaprenyl-diphospho-N-acetylmuramoyl-(N-acetylglucosamine)-L-ala-D-glu-meso-2,6-diaminopimeloyl-D-ala-D-ala [cytosol] + Two linked disacharide pentapeptide murein units (uncrosslinked, middle of chain) [periplasm] → H+ [cytosol] + Undecaprenyl diphosphate [cytosol] + Three linked disacharide pentapeptide murein units (uncrosslinked, middle of chain) [periplasm] | several | - | G_g0969 or G_g1341 or G_g2676 or (G_g1341 and G_g2676) | -
Murein crosslinking transpeptidase 1A:(A2pm->D-ala) (periplasm) | Three linked disacharide pentapeptide murein units (uncrosslinked, middle of chain) → 2 D-Alanine + Three disacharide linked murein units (pentapeptide crosslinked tetrapeptide (A2pm->D-ala) tetrapeptide corsslinked tetrapeptide (A2pm->D-ala)) (middle of chain) | periplasm | - | G_g0361 or G_g2676 or G_g3561 | -
Murein D,D-carboxypeptidase (murein5px4px4p) (periplasm) | H2O + Three disacharide linked murein units (pentapeptide crosslinked tetrapeptide (A2pm->D-ala) tetrapeptide corsslinked tetrapeptide (A2pm->D-ala)) (middle of chain) → D-Alanine + Three disacharide linked murein units (tetrapeptide crosslinked tetrapeptide (A2pm->D-ala) & tetrapeptide corsslinked tetrapeptide (A2pm->D-ala)) (middle of chain) | periplasm | 3.4.16.4 | G_g1218 or G_g3565 | -

Genes: G_g0361, G_g2676, G_g3561, G_g1218, G_g3565, G_g1341, G_g0969

Subsystem: Murein Biosynthesis